Organism: Saccharomyces cerevisiae S288C
Source: YMDB

## Reactions of these enzymes among the pathway's metabolites
1. PA(15:1(9Z)/15:1(9Z)) + Hydrogen Ion + Cytidine triphosphate => Pyrophosphate + CDP-DG(15:1(9Z)/15:1(9Z)); enzyme: Phosphatidate cytidylyltransferase (CDS1), Phosphatidate cytidylyltransferase, mitochondrial (TAM41)
2. CDP-DG(15:1(9Z)/15:1(9Z)) + Glycerol 3-phosphate => PGP(15:1(9Z)/15:1(9Z)) + Hydrogen Ion + Cytidine monophosphate; enzyme: CDP-diacylglycerol--glycerol-3-phosphate 3-phosphatidyltransferase (PGS1)
3. PGP(15:1(9Z)/15:1(9Z)) + Water => Phosphate + PG(15:1(9Z)/15:1(9Z)); enzyme: Phosphatidylglycerophosphatase GEP4, mitochondrial (GEP4)
4. PG(15:1(9Z)/15:1(9Z)) + CDP-DG(18:1(11Z)/20:1(11Z)) => Cytidine monophosphate + Hydrogen Ion + CL(15:1(9Z)/15:1(9Z)/18:1(11Z)/20:1(11Z)); enzyme: Cardiolipin synthase (CRD1)
5. CL(15:1(9Z)/15:1(9Z)/18:1(11Z)/20:1(11Z)) => 1-MLCL(0:0/16:0/16:0/16:0); enzyme: Cld1p (N1P9W4)
6. 2-MLCL(16:0/16:0/16:0/0:0) => CL(15:1(9Z)/15:1(9Z)/18:1(11Z)/20:1(11Z)); enzyme: Taz1p (N1NWI7)

## Proteins
Probable 1-acyl-sn-glycerol-3-phosphate acyltransferase (SLC1, YDL052C, P33333); Glycerol-3-phosphate O-acyltransferase 1 (GPT1, YBL011W, P32784); Glycerol-3-phosphate O-acyltransferase 2 (GPT2, YKR067W, P36148); Lysophospholipid acyltransferase (ALE1, YOR175C, Q08548); CDP-diacylglycerol--glycerol-3-phosphate 3-phosphatidyltransferase (PGS1, YCL004W, P25578); Phosphatidate cytidylyltransferase (CDS1, YBR029C, P38221); Cardiolipin synthase (CRD1, YDL142C, Q07560); Lipase 5 (TGL5, YOR081C, Q12043); Lipase 4 (TGL4, YKR089C, P36165); Phosphatidylglycerophosphatase GEP4, mitochondrial (GEP4, YHR100C, P38812); Taz1p (N1NWI7); Cld1p (N1P9W4); Mitochondrial distribution and morphology protein 35 (MDM35, YKL053C-A, O60200); Mitochondrial distribution and morphology protein 10 (MDM10, YAL010C, P18409); Maintenance of mitochondrial morphology protein 1 (MMM1, YLL006W, P41800); Mitochondrial distribution and morphology protein 34 (MDM34, YGL219C, P53083); Phosphatidate cytidylyltransferase, mitochondrial (TAM41, YGR046W, P53230); Protein UPS1, mitochondrial (UPS1, YLR193C, Q05776); Lysophosphatidic acid:oleoyl-CoA acyltransferase 1 (LOA1, YPR139C, Q06508); Mitochondrial distribution and morphology protein 12 (MDM12, YOL009C, Q92328)

## Metabolites
Coenzyme A; Glycerol 3-phosphate; Pyrophosphate; LPA(16:0/0:0); Cytidine triphosphate; Palmityl-CoA; Dihydroxyacetone phosphate; Cytidine monophosphate; NADPH; NADP; hexadec-2-enoyl-CoA; palmitoyl-CoA; hydron; water; phosphate; PA(16:0/16:1(9Z)); CL(15:1(9Z)/15:1(9Z)/18:1(11Z)/20:1(11Z)); 1-MLCL(0:0/16:0/16:0/16:0); 2-MLCL(16:0/16:0/16:0/0:0); CDP-DG(15:1(9Z)/15:1(9Z)); CDP-DG(18:1(11Z)/20:1(11Z)); PA(15:1(9Z)/15:1(9Z)); PGP(15:1(9Z)/15:1(9Z)); PG(15:1(9Z)/15:1(9Z)); Glycerone phosphate

Pathway: Cardiolipin Biosynthesis CL(15:1(9Z)/15:1(9Z)/18:1(11Z)/20:1(11Z)) (PW012288)